One subsystem of AGORA2 Escherichia coli DEC6A, a genome-scale metabolic model of Escherichia coli DEC6A, version 2.01: 35 reactions and 38 genes.

reaction | equation | compartment | EC | gene rule | PMID
2-Aryl-2-methylmalonate carboxy-lyase | 2-Aryl-2-methylmalonate + H+ <=> 2-Arylpropionate + CO2 | cytosol | - | WP_001283490.1 or ECDEC6A_RS11795 | -
alcophosphamide:NAD+ oxidoreductase | Aldophosphamide + H+ + NADH <=> Alcophosphamide + NAD+ | cytosol | - | ECDEC6A_RS02235 or ECDEC6A_RS22280 or ECDEC6A_RS05565 or WP_000741518.1 or ECDEC6A_RS16870 or ECDEC6A_RS17830 or WP_001058802.1 | -
2-carboxybenzaldehyde dehydrogenase | H2O + NAD+ + o-Formylbenzoic acid <=> 2 H+ + NADH + Phthalate | cytosol | - | ECDEC6A_RS06315 or WP_000799956.1 | -
Cyclohexylamine:oxygen oxidoreductase (deaminating) | Cyclohexylamine + H2O + O2 => Cyclohexanone + Hydrogen peroxide + Ammonium | cytosol | - | WP_001094491.1 or ECDEC6A_RS10765 | -
(1-Hydroxycyclohexan-1-yl)acetyl-CoA cyclohexanone-lyase | (1-Hydroxycyclohexan-1-yl)acetyl-CoA <=> Acetyl-CoA + Cyclohexanone + H+ | cytosol | - | WP_001013499.1 or ECDEC6A_RS22160 | -
cis-3-Chloro-2-propene-1-ol:NAD+ oxidoreductase | cis-3-Chloro-2-propene-1-ol + NAD+ <=> cis-3-Chloroallyl aldehyde + H+ + NADH | cytosol | - | ECDEC6A_RS16870 or ECDEC6A_RS17830 or WP_001058802.1 or ECDEC6A_RS22280 or ECDEC6A_RS02235 or ECDEC6A_RS05565 or WP_000741518.1 | -
Cephalosporin-C acetylhdrolase | Cephalosporin C + H2O <=> Acetate + Deacetylcephalosporin C + H+ | cytosol | - | WP_001336442.1 | -
Malonyl-CoA:3,4-dichloroaniline N-malonyltransferase | 3,4-Dichloroaniline + Malonyl-CoA <=> N-(3,4-Dichlorophenyl)-malonamate + CoA | cytosol | - | WP_000187925.1 or ECDEC6A_RS16940 | -
Dichloromethane chloride-lyase (chloride-hydrolysing) | Dichloromethane + H2O <=> 2 Hydrochloric Acid + formaldehyde | cytosol | - | ECDEC6A_RS08180 or ECDEC6A_RS04515 or WP_000281668.1 | -
formaldehyde:NAD+ oxidoreductase (mycothiol-formylating) | formaldehyde + Mycothiol + NAD+ <=> H+ + NADH + S-Formylmycothiol | cytosol | - | ECDEC6A_RS06315 or WP_000799956.1 | -
5,6-dihydro-5-fluorouracil amidohydrolase | 5,6-Dihydro-5-fluorouracil + H2O <=> alpha-Fluoro-beta-ureidopropionic acid + H+ | cytosol | - | ECDEC6A_RS02800 | -
5-deoxy-5-fluorocytidine aminohydrolase | 5-Deoxy-5-fluorocytidine + H2O + H+ <=> 5-Deoxy-5-fluorouridine + Ammonium | cytosol | - | ECDEC6A_RS21330 | -
ATP:5-fluorodeoxyuridine 5-phosphotransferase | 5-Fluorodeoxyuridine + ATP <=> 5-Fluorodeoxyuridine monophosphate + ADP | cytosol | - | WP_001173676.1 | -
ATP:5-fluorouridine 5-phosphotransferase | 5-Fluorouridine + ATP <=> 5-Fluorouridine monophosphate + ADP | cytosol | - | WP_000808392.1 or ECDEC6A_RS09840 | -
5-fluorouridine monophosphate:diphosphate phospho-alpha-D-ribosyl-transferase | 5-Fluorouracil + H+ + 5-Phospho-alpha-D-ribose 1-diphosphate <=> 5-Fluorouridine monophosphate + Diphosphate | cytosol | - | WP_000334220.1 or ECDEC6A_RS12020 | -
ATP:guanidinoethyyl-methyl-phosphate phosphotransferase | ATP + Guanidinoethyl methyl phosphate <=> ADP + H+ + N-Phosphoguanidinoethyl methyl phosphate | cytosol | - | ECDEC6A_RS11200 or WP_000529576.1 | -
4-Hydroxybenzoylformate carboxy-lyase | 4-Hydroxybenzoylformate + H+ <=> 4-Hydroxybenzaldehyde (iJN746) + CO2 | cytosol | - | ECDEC6A_RS15185 | -
Trichloroethanol:NAD+ Oxidoreductase | Chloral Hydrate + H+ + NADH => Trichloroethanol + H2O + NAD+ | cytosol | 1.1.1.1 | WP_000741518.1 or ECDEC6A_RS05565 or ECDEC6A_RS22280 or ECDEC6A_RS02235 or WP_001058802.1 or ECDEC6A_RS17830 or ECDEC6A_RS16870 | -
4-Hydroxymethylsalicylaldehyde: NAD+ Oxidoreductase | 2-Hydroxy-4-hydroxymethyl-benzaldehyde + H2O + NAD+ <=> 4-Hydroxymethylsalicylate + 2 H+ + NADH | cytosol | - | ECDEC6A_RS06315 or WP_000799956.1 | -
1-Hydroxy-2-naphthaldehyde: NAD+ Oxidoreductase | 1-Hydroxy-2-naphthaldehyde + H2O + NAD+ <=> 1-Hydroxy-2-naphthoate + 2 H+ + NADH | cytosol | - | ECDEC6A_RS06315 or WP_000799956.1 | -
2-hydroxy-6-oxocyclohexane-1-carbonyl-CoA hydrolase (decyclizing) | 6-Oxo-2-hydroxycyclohexane-1-carboxyl-CoA + H2O <=> 3-Hydroxypimelyl-CoA + H+ | cytosol | - | ECDEC6A_RS22145 or ECDEC6A_RS12810 | -
4-hydroxy-5-phenyltetrahydro-1,3-oxazin-2-one:NAD+ oxidoreductase | 4-Hydroxy-5-phenyltetrahydro-1,3-oxazin-2-one + NAD+ <=> 5-Phenyl-1,3-oxazinane-2,4-dione + H+ + NADH | cytosol | - | ECDEC6A_RS22280 or ECDEC6A_RS02235 or ECDEC6A_RS05565 or WP_000741518.1 or ECDEC6A_RS16870 or ECDEC6A_RS17830 or WP_001058802.1 | -
3-Isopropylbut-3-enoyl-CoA thioesterase | 3-Isopropylbut-3-enoyl-CoA + H2O <=> 3-Isopropylbut-3-enoic acid + CoA + 2 H+ | cytosol | - | ECDEC6A_RS12810 or ECDEC6A_RS22145 | -
2-Ketocyclohexane-1-carboxyl-CoA Hydrolase | 2-Oxocyclohexane-1-carbonyl-CoA + H2O <=> 2 H+ + Pimeloyl-CoA | cytosol | - | ECDEC6A_RS22145 or ECDEC6A_RS12810 | -
ATP:5-methyldeoxycytidine-5-phosphate phosphotransferase | ATP + Deoxy-5-methylcytidylate <=> 5-Methyldeoxycytidine diphosphate + ADP | cytosol | - | WP_000224573.1 | -
3-Methylsalicylaldehyde: NAD+ Oxidoreductase | H2O + 2-Hydroxy-3-methylbenzaldehyde + NAD+ <=> 3-Methylsalicylate + 2 H+ + NADH | cytosol | - | ECDEC6A_RS06315 or WP_000799956.1 | -
1-Naphthaldehyde: NAD+ Oxidoreductase | 1-Naphthaldehyde + H2O + NAD+ <=> alpha-Naphthoic acid + 2 H+ + NADH | cytosol | - | ECDEC6A_RS06315 or WP_000799956.1 | -
2-Naphthaldehyde: NAD+ Oxidoreductase | 2-Naphthaldehyde + H2O + NAD+ <=> beta-Naphthoic acid + 2 H+ + NADH | cytosol | - | ECDEC6A_RS06315 or WP_000799956.1 | -
Penicillin hydrolase | H2O + Penicillin <=> H+ + Penicilloic acid | cytosol | - | ECDEC6A_RS02800 | -
Pentanamide amidohydrolase | H2O + Pentanamide <=> Valeric Acid + Ammonium | cytosol | - | WP_000912724.1 | -
Penicillin G Hydrolase | H2O + Penicillin G => Benzylpenicilloic acid + H+ | cytosol | - | ECDEC6A_RS02800 | -
2-phenyl-1,3-propanediol monocarbamate:NAD+ oxidoreductase | 2-Phenyl-1,3-propanediol monocarbamate + NAD+ <=> 3-Carbamoyl-2-phenylpropionaldehyde + H+ + NADH | cytosol | - | ECDEC6A_RS05565 or WP_000741518.1 or ECDEC6A_RS02235 or ECDEC6A_RS22280 or ECDEC6A_RS17830 or WP_001058802.1 or ECDEC6A_RS16870 | -
trans-3-Chloro-2-propene-1-ol:NAD+ oxidoreductase | NAD+ + trans-3-Chloro-2-propene-1-ol <=> H+ + NADH + trans-3-Chloroallyl aldehyde | cytosol | - | WP_000741518.1 or ECDEC6A_RS05565 or ECDEC6A_RS22280 or ECDEC6A_RS02235 or WP_001058802.1 or ECDEC6A_RS17830 or ECDEC6A_RS16870 | -
6-thioinosine 5-monophosphate:NAD+ oxidoreductase | 6-Thioinosine 5-monophosphate + H2O + NAD+ <=> 6-Thioxanthine 5-monophosphate + H+ + NADH | cytosol | - | WP_001299507.1 | -
ATP:viomycin O-phosphotransferase | ATP + Viomycin <=> ADP + H+ + O-Phosphoviomycin | cytosol | - | WP_000002907.1 or ECDEC6A_RS03350 | -

Subsystem: Xenobiotics metabolism